Model Exported from COBRA Toolbox (LucianaMartins26/DielModels): C21-Steroid hormone metabolism
Organism: Arabidopsis thaliana
3 reactions and 1 gene.

reaction | equation | compartment | EC | gene rule | PMID
R02834_c: short-chain dehydrogenase/reductase (SDR) family protein | Cortisol + NAD+ => Cortisone + H+_c + NADH | unknownCompartment3 | 1.1.1.146 | HSD2 [AT3G47350] | -
R03847_c: short-chain dehydrogenase/reductase (SDR) family protein | Corticosterone + NAD+ => 11-Dehydrocorticosterone + H+_c + NADH | unknownCompartment3 | 1.1.1.146 | HSD2 [AT3G47350] | -
R04839_c: short-chain dehydrogenase/reductase (SDR) family protein | NAD+ + Tetrahydrocorticosterone => 3alpha,21-Dihydroxy-5beta-pregnane-11,20-dione + H+_c + NADH | unknownCompartment3 | 1.1.1.146 | HSD2 [AT3G47350] | -